Cardiolipin Biosynthesis CL(16:0/18:0/18:1(9Z)/18:0) (SMP0077325, PW078341)

Organism: Bos taurus
Category: Metabolite Pathway / Metabolic
Propagated by homology from SMP0027128

Summary
Cardiolipin (CL) is an important component of the inner mitochondrial membrane where it constitutes about 20% of the total lipid composition. It is essential for the optimal function of numerous enzymes that are involved in mitochondrial energy metabolism. (Wikipedia) Cardiolipin biosynthesis occurs mainly in the mitochondria, but there also exists an alternative synthesis route for CDP-diacylglycerol that takes place in the endoplasmic reticulum. This second route may supplement this pathway. All membrane-localized enzymes are coloured dark green in the image. First, dihydroxyacetone phosphate (or glycerone phosphate) from glycolysis is used by the cytosolic enzyme glycerol-3-phosphate dehydrogenase [NAD(+)] to synthesize sn-glycerol 3-phosphate. Second, the mitochondrial outer membrane enzyme glycerol-3-phosphate acyltransferase esterifies an acyl-group to the sn-1 position of sn-glycerol 3-phosphate to form 1-acyl-sn-glycerol 3-phosphate (lysophosphatidic acid or LPA). Third, the enzyme 1-acyl-sn-glycerol-3-phosphate acyltransferase converts LPA into phosphatidic acid (PA or 1,2-diacyl-sn-glycerol 3-phosphate) by esterifying an acyl-group to the sn-2 position of the glycerol backbone. PA is then transferred to the inner mitochondrial membrane to continue cardiolipin synthesis. Fourth, magnesium-dependent phosphatidate cytidylyltransferase catalyzes the conversion of PA into CDP-diacylglycerol. Fifth, CDP-diacylglycerol--glycerol-3-phosphate 3-phosphatidyltransferase synthesizes phosphatidylglycerophosphate (PGP). Sixth, phosphatidylglycerophosphatase and protein-tyrosine phosphatase dephosphorylates PGP to form phosphatidylglycerol (PG). Last, cardiolipin synthase catalyzes the synthesis of cardiolipin by transferring a phosphatidyl group from a second CDP-diacylglycerol to PG. It requires a divalent metal cation cofactor.

Proteins
Glycerol-3-phosphate dehydrogenase [NAD(+)], cytoplasmic (GPD1, Q5EA88); Phosphatidate cytidylyltransferase 2 (CDS2, A0JNC1); Dihydroxyacetone phosphate acyltransferase (GNPAT, A4IF87); CDP-diacylglycerol--glycerol-3-phosphate 3-phosphatidyltransferase, mitochondrial (PGS1, Q2KJ28); CRLS1 protein (CRLS1, A5PJS7); Protein tyrosine phosphatase, mitochondrial 1 (PTPMT1, Q2NKZ7); 1-acyl-sn-glycerol-3-phosphate acyltransferase delta (AGPAT4, Q5E9R2)

Metabolites
CDP-DG(16:0/18:0); CDP-DG(18:1(9Z)/18:0); CL(16:0/18:0/18:1(9Z)/18:0); Coenzyme A; Cytidine monophosphate; Cytidine triphosphate; Dihydroxyacetone phosphate; Glycerol 3-phosphate; Hydrogen Ion; LPA(16:0/0:0); NAD; NADH; PA(16:0/18:0); PG(16:0/18:0); PGP(16:0/18:0); Palmityl-CoA; Phosphate; Pyrophosphate; Stearoyl-CoA; Water

Reactions
1. NADH + Dihydroxyacetone phosphate + Hydrogen Ion => NAD + Glycerol 3-phosphate; enzyme: Glycerol-3-phosphate dehydrogenase [NAD(+)], cytoplasmic (GPD1)
2. Palmityl-CoA + Glycerol 3-phosphate => Coenzyme A + LPA(16:0/0:0); enzyme: Dihydroxyacetone phosphate acyltransferase (GNPAT)
3. Stearoyl-CoA + LPA(16:0/0:0) => Coenzyme A + PA(16:0/18:0); enzyme: 1-acyl-sn-glycerol-3-phosphate acyltransferase delta (AGPAT4)
4. Transport: PA(16:0/18:0) [Mitochondrial Outer Membrane] => PA(16:0/18:0) [Mitochondrial Inner Membrane]
5. Cytidine triphosphate + PA(16:0/18:0) => CDP-DG(16:0/18:0) + Pyrophosphate; enzyme: Phosphatidate cytidylyltransferase 2 (CDS2); EC 2.7.7.41
6. CDP-DG(16:0/18:0) + Glycerol 3-phosphate => Cytidine monophosphate + PGP(16:0/18:0); enzyme: CDP-diacylglycerol--glycerol-3-phosphate 3-phosphatidyltransferase, mitochondrial (PGS1); EC 2.7.8.5
7. Water + PGP(16:0/18:0) => PG(16:0/18:0) + Phosphate; enzyme: Protein tyrosine phosphatase, mitochondrial 1 (PTPMT1)
8. CDP-DG(18:1(9Z)/18:0) + PG(16:0/18:0) => Cytidine monophosphate + CL(16:0/18:0/18:1(9Z)/18:0); enzyme: CRLS1 protein (CRLS1)

Linked pathways
Glycolysis via Dihydroxyacetone phosphate

References
PMID 22409430, PMID 16305752, PMID 19393038